A KEGG organism pathway
Organism: Bradyrhizobium sp. RDM4 (Prokaryotes > Bacteria > Alphaproteobacteria > Bradyrhizobium)
Genes are placed on KEGG's reference pathway by orthology. The organism may not use every step.
Only part of this genome's gene assignments is listed here.

[Reactions]
D-Glucose 1-phosphate <=> D-Glucose 6-phosphate (R08639, EC 5.4.2.2). Catalysed by phosphoglucomutase: pgm (ACKN7S_38895).
D-Glucose => D-Glucose 6-phosphate. ATP + D-Glucose <=> ADP + D-Glucose 6-phosphate (R00299, EC 2.7.1.2). Catalysed by glucokinase: glk (ACKN7S_28920).

This pathway is Streptomycin biosynthesis - Bradyrhizobium sp. RDM4.
KEGG pathway brar00521
Class: Metabolism > Biosynthesis of other secondary metabolites
